Pathway: Ubiquinone and other terpenoid-quinone biosynthesis - Bacillus spizizenii TU-B-10
KEGG pathway bst00130
Organism: Bacillus spizizenii TU-B-10 (Prokaryotes > Bacteria > Bacilli > Bacillus)
Genes are placed on KEGG's reference pathway by orthology. The organism may not use every step.
Class: Metabolism > Metabolism of cofactors and vitamins

Ubiquinone (UQ), also called coenzyme Q, and plastoquinone (PQ) are electron carriers in oxidative phosphorylation and photosynthesis, respectively. The quinoid nucleus of ubiquinone is derived from the shikimate pathway; 4-hydroxybenzoate is directly formed from chorismate in bacteria, while it can be formed from either chorismate or tyrosine in yeast. The following biosynthesis of terpenoid moiety involves reactions of prenylation, decarboxylation, and three hydroxylations alternating with three methylations. The order of these reactions are somewhat different between bacteria and yeast. Phylloquinone (vitamin K1), menaquinone (vitamin K2), and tocopherol (vitamin E) are fat-soluble vitamins. Phylloquinone is a compound present in all photosynthetic plants serving as a cofactor for photosystem I-mediated electron transport. Menaquinone is an obligatory component of the electron-transfer pathway in bacteria.

## Menaquinone biosynthesis, chorismate (+ polyprenyl-PP) => menaquinol (module M00116, complete in this genome)
Step 1: Chorismate <=> Isochorismate (R01717, EC 5.4.4.2). Catalysed by isochorismate synthase: GYO_3490; menaquinone-specific isochorismate synthase: GYO_3337.
Step 2: Isochorismate => 2-Succinyl-5-enolpyruvyl-6-hydroxy-3-cyclohexene-1-carboxylate. Isochorismate + 2-Oxoglutarate <=> 2-Succinyl-5-enolpyruvyl-6-hydroxy-3-cyclohexene-1-carboxylate + CO2 (R08165, EC 2.2.1.9). Catalysed by 2-succinyl-5-enolpyruvyl-6-hydroxy-3-cyclohexene-1-carboxylate synthase: menD (GYO_3336).
Step 3: 2-Succinyl-5-enolpyruvyl-6-hydroxy-3-cyclohexene-1-carboxylate => (1R,6R)-6-Hydroxy-2-succinylcyclohexa-2,4-diene-1-carboxylate. 2-Succinyl-5-enolpyruvyl-6-hydroxy-3-cyclohexene-1-carboxylate <=> (1R,6R)-6-Hydroxy-2-succinylcyclohexa-2,4-diene-1-carboxylate + Pyruvate (R08166, EC 4.2.99.20). Catalysed by 2-succinyl-6-hydroxy-2,4-cyclohexadiene-1-carboxylate synthase: GYO_3335.
Step 4: (1R,6R)-6-Hydroxy-2-succinylcyclohexa-2,4-diene-1-carboxylate => 2-Succinylbenzoate. 2-Succinylbenzoate + H2O <=> (1R,6R)-6-Hydroxy-2-succinylcyclohexa-2,4-diene-1-carboxylate (R04031, EC 4.2.1.113). Catalysed by o-succinylbenzoate synthase: menC (GYO_3332).
Step 5: 2-Succinylbenzoate => 2-Succinylbenzoyl-CoA. ATP + 2-Succinylbenzoate + CoA <=> AMP + Diphosphate + 2-Succinylbenzoyl-CoA (R04030, EC 6.2.1.26). Catalysed by o-succinylbenzoate---CoA ligase: menE (GYO_3333).
Step 6: 2-Succinylbenzoyl-CoA <=> 1,4-Dihydroxy-2-naphthoyl-CoA. 2-Succinylbenzoyl-CoA <=> 1,4-Dihydroxy-2-naphthoyl-CoA + H2O (R07263, EC 4.1.3.36). Catalysed by naphthoate synthase: menB (GYO_3334).
Step 7: 1,4-Dihydroxy-2-naphthoyl-CoA => 1,4-Dihydroxy-2-naphthoate. 1,4-Dihydroxy-2-naphthoyl-CoA + H2O <=> 1,4-Dihydroxy-2-naphthoate + CoA (R07262, EC 3.1.2.28). Catalysed by 1,4-dihydroxy-2-naphthoyl-CoA hydrolase: GYO_3457.
Step 8: 1,4-Dihydroxy-2-naphthoate + all-trans-Polyprenyl diphosphate => Demethylmenaquinol. all-trans-Polyprenyl diphosphate + 1,4-Dihydroxy-2-naphthoate <=> Demethylmenaquinol + Diphosphate + CO2 (R10757, EC 2.5.1.74). Catalysed by 1,4-dihydroxy-2-naphthoate polyprenyltransferase: menA (GYO_4247).
Step 9: Demethylmenaquinol => Menaquinol. Demethylmenaquinol + S-Adenosyl-L-methionine <=> Menaquinol + S-Adenosyl-L-homocysteine (R09736, EC 2.1.1.163). Catalysed by demethylmenaquinone methyltransferase / 2-methoxy-6-polyprenyl-1,4-benzoquinol methylase: menG (GYO_2503).

## Further reactions
* 2-Methoxy-6-all-trans-polyprenyl-1,4-benzoquinol => 5-Methoxy-2-methyl-3-(all-trans-polyprenyl)benzene-1,4-diol. S-Adenosyl-L-methionine + 2-Methoxy-6-all-trans-polyprenyl-1,4-benzoquinol <=> S-Adenosyl-L-homocysteine + 5-Methoxy-2-methyl-3-(all-trans-polyprenyl)benzene-1,4-diol (R09737, EC 2.1.1.201). Catalysed by demethylmenaquinone methyltransferase / 2-methoxy-6-polyprenyl-1,4-benzoquinol methylase: menG.
* 4-Hydroxy-3-polyprenylbenzoate => 2-Polyprenylphenol. 2-Polyprenylphenol + CO2 <=> 4-Hydroxy-3-polyprenylbenzoate (R04985, EC 4.1.1.98). Catalysed by flavin prenyltransferase: GYO_0578.
* Phylloquinone => Phylloquinol. Phylloquinone + NADH + H+ <=> Phylloquinol + NAD+ (R03816, EC 1.6.5.2). Catalysed by NAD(P)H dehydrogenase (quinone): GYO_1191.
* Menaquinone => Menaquinol. Menaquinone + H+ + NADH <=> Menaquinol + NAD+ (R02964, EC 1.6.5.2). Catalysed by NAD(P)H dehydrogenase (quinone): GYO_1191.
* 2-Polyprenyl-6-methoxy-1,4-benzoquinone + S-Adenosyl-L-methionine <=> 2-Polyprenyl-3-methyl-6-methoxy-1,4-benzoquinone + S-Adenosyl-L-homocysteine (R08774). Catalysed by demethylmenaquinone methyltransferase / 2-methoxy-6-polyprenyl-1,4-benzoquinol methylase: menG.

## Modules complete in this genome
* Menaquinone biosynthesis, chorismate (+ polyprenyl-PP) => menaquinol (M00116)
